Pathway: Biosynthesis of various plant secondary metabolites - Candidatus Nitrosopumilus sp. SW
KEGG pathway niw00999
Organism: Candidatus Nitrosopumilus sp. SW (Prokaryotes > Archaea > Nitrososphaerota > Nitrosopumilus)
Derived from the reference map by orthology, which does not show that the pathway is active here.
Class: Metabolism > Biosynthesis of other secondary metabolites

[Reactions]
L-Methionine => S-Adenosyl-L-methionine. Orthophosphate + Diphosphate + S-Adenosyl-L-methionine <=> ATP + L-Methionine + H2O (R00177, EC 2.5.1.6). Catalysed by S-adenosylmethionine synthetase: Nisw_04520.
3-Dehydroshikimate => 3,5-Dehydroshikimate. 3-Dehydroshikimate + NADP+ <=> 3,5-Dehydroshikimate + NADPH + H+ (R12885, EC 1.1.1.25). Catalysed by shikimate dehydrogenase: aroE (Nisw_02115).
